One subsystem of SRR9219860.asm1 (Gibbons-Lab/2021_microbiome_course_data), a genome-scale metabolic model of an organism or community that the file does not name: 68 reactions and 83 genes.
The model file names no subsystems; reactions are grouped by the subsystem or pathway that their identifiers have in BiGG, VMH, KEGG or MetaCyc, so a group may be only a fragment of its pathway.

1. 4 aminobutyrate reversible transport in via proton symport
   4-Aminobutanoate [extracellular space] + H+ [extracellular space] → 4-Aminobutanoate [cytosol] + H+ [cytosol]
   Genes: k141_1056_8

2. Acetaldehyde reversible transport
   Acetaldehyde [extracellular space] ⇌ Acetaldehyde [cytosol]
   Genes: none (spontaneous)

3. N-acetyl-D-mannosamine transport via PTS
   N-Acetyl-D-mannosamine [extracellular space] + Phosphoenolpyruvate [cytosol] → N-Acetyl-D-mannosamine 6-phosphate [cytosol] + Pyruvate [cytosol]
   Genes: k141_1974_9 or k141_2208_142

4. Acetate transporter
   Acetate [extracellular space] → Acetate [cytosol]
   Genes: k141_1825_189

5. 2 oxoglutarate reversible transport via symport
   2-Oxoglutarate [extracellular space] + H+ [extracellular space] → 2-Oxoglutarate [cytosol] + H+ [cytosol]
   Genes: k141_1782_1 or k141_772_3

6. L alanine reversible transport via proton symport
   L-Alanine [extracellular space] + H+ [extracellular space] → L-Alanine [cytosol] + H+ [cytosol]
   Genes: k141_1223_1 or k141_1804_4 or k141_2146_95 or k141_2158_2

7. Alanine-Sodium symporter
   L-Alanine [extracellular space] + Sodium [extracellular space] → L-Alanine [cytosol] + Sodium [cytosol]
   Genes: k141_1223_1 or k141_1804_4 or k141_1825_186 or k141_2386_62

8. L arganine reversible transport via proton symport
   L-Arginine [extracellular space] + H+ [extracellular space] → L-Arginine [cytosol] + H+ [cytosol]
   Genes: k141_2146_95 or k141_2158_2 or k141_2386_62 or k141_624_364

9. ARGtiDF
   L-Arginine [extracellular space] ⇌ L-Arginine [cytosol]
   Genes: k141_2386_62

10. Benzoate transport (diffusion)
   Benzoate [extracellular space] ⇌ Benzoate [cytosol]
   Genes: none (spontaneous)

11. Choline transport via proton symport
   Choline [extracellular space] + H+ [extracellular space] → Choline [cytosol] + H+ [cytosol]
   Genes: k141_2028_38 or k141_2460_5 or k141_624_170

12. Citrate reversible transport via symport
   Citrate [extracellular space] + H+ [extracellular space] → Citrate [cytosol] + H+ [cytosol]
   Genes: k141_1546_1

13. CO2 transporter via diffusion
   CO2 [extracellular space] ⇌ CO2 [cytosol]
   Genes: k141_373_8 (can also be spontaneous)

14. L cysteine reversible transport via proton symport
   L-Cysteine [extracellular space] + H+ [extracellular space] → L-Cysteine [cytosol] + H+ [cytosol]
   Genes: k141_2158_2 or k141_624_240

15. Cytidine transport in via sodium symport
   Cytidine [extracellular space] + Sodium [extracellular space] → Cytidine [cytosol] + Sodium [cytosol]
   Genes: k141_2208_128 or k141_63_2

16. Deoxyadenosine transport in via proton symport
   Deoxyadenosine [extracellular space] + H+ [extracellular space] → Deoxyadenosine [cytosol] + H+ [cytosol]
   Genes: k141_2208_128 or k141_63_2

17. Deoxycytidine transport in via proton symport
   Deoxycytidine [extracellular space] + H+ [extracellular space] → Deoxycytidine [cytosol] + H+ [cytosol]
   Genes: k141_2208_128 or k141_63_2

18. Deoxyguanosine transport in via proton symport
   Deoxyguanosine [extracellular space] + H+ [extracellular space] → Deoxyguanosine [cytosol] + H+ [cytosol]
   Genes: k141_2208_128

19. Deoxyinosine transport in via proton symport
   Deoxyinosine [extracellular space] + H+ [extracellular space] → Deoxyinosine [cytosol] + H+ [cytosol]
   Genes: k141_2208_128

20. Deoxyribose transport via ABC system
   ATP [cytosol] + Deoxyribose [extracellular space] + H2O [cytosol] → ADP [cytosol] + Deoxyribose [cytosol] + H+ [cytosol] + Phosphate [cytosol]
   Genes: k141_148_5 and k141_148_6 and k141_148_7 and k141_148_8

21. Deoxyuridine transport in via proton symport
   Deoxyuridine [extracellular space] + H+ [extracellular space] → Deoxyuridine [cytosol] + H+ [cytosol]
   Genes: k141_2208_128 or k141_63_2

22. D lactate transport via proton symport
   H+ [extracellular space] + D-Lactate [extracellular space] → H+ [cytosol] + D-Lactate [cytosol]
   Genes: k141_1056_359

23. Ethanolamine transport via diffusion  extracellular
   Ethanolamine [extracellular space] ⇌ Ethanolamine [cytosol]
   Genes: k141_2208_185

24. Iron  II  transport
   Fe2+ [extracellular space] → Fe2+ [cytosol]
   Genes: k141_1271_130 or k141_1359_1 or k141_2165_33 or k141_229_45 or k141_2327_2

25. Transport of N-Formimidoyl-L-Glutamate
   N-Formimidoyl-L-glutamate [cytosol] ⇌ N-Formimidoyl-L-glutamate [extracellular space]

26. Formate transport via diffusion
   Formate [cytosol] → Formate [extracellular space]
   Genes: k141_932_37

27. Fructose transport via PEP:Pyr PTS (f6p generating)
   D-Fructose [extracellular space] + Phosphoenolpyruvate [cytosol] → D-Fructose 6-phosphate [cytosol] + Pyruvate [cytosol]
   Genes: k141_1674_3 or k141_2146_84 or (k141_1364_129 and k141_2146_84) or (k141_1364_131 and k141_624_151) or (k141_229_83 and k141_229_84) or (k141_1364_131 and k141_244_14 and k141_624_151) or (k141_1364_132 and k141_244_15 and k141_624_151) or (k141_1364_131 and k141_244_14 and k141_624_151 and k141_624_153)

28. Fumarate transport via proton symport (2 H)
   Fumarate [extracellular space] + 2 H+ [extracellular space] → Fumarate [cytosol] + 2 H+ [cytosol]
   Genes: k141_713_158

29. D-glucose transport in via proton symport
   D-Glucose [extracellular space] + H+ [extracellular space] → D-Glucose [cytosol] + H+ [cytosol]
   Genes: k141_1056_147 or k141_148_75

30. L glutamine reversible transport via proton symport
   L-Glutamine [extracellular space] + H+ [extracellular space] → L-Glutamine [cytosol] + H+ [cytosol]
   Genes: k141_2146_95 or k141_2158_2

31. Glyceraldehyde facilitated diffusion
   D-Glyceraldehyde [extracellular space] ⇌ D-Glyceraldehyde [cytosol]
   Genes: k141_229_58 or k141_373_8

32. Glycolate transport via proton symport, reversible
   Glycolate [extracellular space] + H+ [extracellular space] → Glycolate [cytosol] + H+ [cytosol]
   Genes: k141_1056_359 or k141_713_82

33. Glycerol transport via channel
   Glycerol [cytosol] ⇌ Glycerol [extracellular space]
   Genes: k141_229_58 or k141_373_8

34. Glycine reversible transport via proton symport
   Glycine [extracellular space] + H+ [extracellular space] → Glycine [cytosol] + H+ [cytosol]
   Genes: k141_1223_1 or k141_1804_4 or k141_2146_95 or k141_2158_2 or k141_343_2

35. Glycine transport via sodium symport
   Glycine [extracellular space] + Sodium [extracellular space] → Glycine [cytosol] + Sodium [cytosol]
   Genes: k141_1639_2 or k141_1825_186

36. Guanine transport
   Guanine [extracellular space] ⇌ Guanine [cytosol]
   Genes: k141_2386_74

37. Guanine reversible transport via proton symport
   Guanine [extracellular space] + H+ [extracellular space] → Guanine [cytosol] + H+ [cytosol]
   Genes: k141_1433_2 or k141_148_41

38. H2O transport via diffusion
   H2O [extracellular space] ⇌ H2O [cytosol]
   Genes: k141_1029_1 or k141_148_75 or k141_229_58 or k141_373_8 (can also be spontaneous)

39. Hypoxanthine reversible transport via proton symport
   H+ [extracellular space] + Hypoxanthine [extracellular space] → H+ [cytosol] + Hypoxanthine [cytosol]
   Genes: k141_1433_2 or k141_148_41

40. L lysine reversible transport via proton symport
   H+ [extracellular space] + L-Lysine [extracellular space] → H+ [cytosol] + L-Lysine [cytosol]
   Genes: k141_2146_95 or k141_2158_2

41. LYStiDF
   L-Lysine [extracellular space] ⇌ L-Lysine [cytosol]
   Genes: k141_2146_95 or k141_2158_2 or k141_2386_62

42. L lactate reversible transport via proton symport
   H+ [extracellular space] + L-Lactate [extracellular space] → H+ [cytosol] + L-Lactate [cytosol]
   Genes: k141_1056_359 or k141_701_19 or k141_713_82

43. Maltotetraose transport via ABC system, EC 3.6.3
   ATP [cytosol] + H2O [cytosol] + Maltotetraose [extracellular space] → ADP [cytosol] + H+ [cytosol] + Maltotetraose [cytosol] + Phosphate [cytosol]
   Genes: k141_244_27 and k141_244_28 and k141_244_29

44. Maltose transport in via proton symport
   H+ [extracellular space] + Maltose [extracellular space] → H+ [cytosol] + Maltose [cytosol]
   Genes: k141_1825_224

45. Malate transport via proton symport (2 H)
   2 H+ [extracellular space] + L-Malate [extracellular space] → 2 H+ [cytosol] + L-Malate [cytosol]
   Genes: k141_713_158

46. D mannose transport in via proton symport
   H+ [extracellular space] + D-Mannose [extracellular space] → H+ [cytosol] + D-Mannose [cytosol]
   Genes: k141_1056_307 or k141_1825_224

47. L methionine reversible transport via proton symport
   H+ [extracellular space] + L-Methionine [extracellular space] → H+ [cytosol] + L-Methionine [cytosol]
   Genes: k141_2158_2

48. Sodium transport (uniport)
   Sodium [extracellular space] → Sodium [cytosol]
   Genes: k141_148_75 or k141_244_60

49. Sodium proton antiporter  HNA is 11
   H+ [extracellular space] + Sodium [cytosol] → H+ [cytosol] + Sodium [extracellular space]
   Genes: k141_1825_195 or k141_2208_27 or k141_2386_69 or k141_244_60

50. Ammonia reversible transport
   Ammonium [extracellular space] ⇌ Ammonium [cytosol]
   Genes: k141_1580_2 or k141_229_58 or k141_2386_95

51. Nmntp
   H+ [extracellular space] + NMN [extracellular space] → H+ [cytosol] + NMN [cytosol]
   Genes: k141_1592_151

52. Heme transport
   Protoheme [extracellular space] ⇌ Protoheme [cytosol]

53. Phosphate reversible transport via symport
   H+ [extracellular space] + Phosphate [extracellular space] → H+ [cytosol] + Phosphate [cytosol]
   Genes: k141_1056_116 or k141_1056_379

54. Pantothenate reversible transport via proton symport
   H+ [extracellular space] + (R)-Pantothenate [extracellular space] → H+ [cytosol] + (R)-Pantothenate [cytosol]
   Genes: k141_244_62

55. L proline reversible transport via proton symport
   H+ [extracellular space] + L-Proline [extracellular space] → H+ [cytosol] + L-Proline [cytosol]
   Genes: k141_1364_15 or k141_1485_1 or k141_2158_2 or k141_2363_1 or k141_2386_147 or k141_244_107 or k141_263_8

56. Na+/Proline-L symporter
   Sodium [extracellular space] + L-Proline [extracellular space] → Sodium [cytosol] + L-Proline [cytosol]
   Genes: k141_263_8

57. Pyruvate transport in via proton symport
   H+ [extracellular space] + Pyruvate [extracellular space] → H+ [cytosol] + Pyruvate [cytosol]
   Genes: k141_1056_116

58. Spermidine transport in via proton antiport
   H+ [extracellular space] + Spermidine [cytosol] → H+ [cytosol] + Spermidine [extracellular space]
   Genes: k141_2243_7

59. Succinate transport via proton symport
   H+ [extracellular space] + Succinate [extracellular space] → H+ [cytosol] + Succinate [cytosol]
   Genes: k141_244_135 or k141_713_158 or k141_772_3

60. Thymidine transport in via sodium symport
   Sodium [extracellular space] + Thymidine [extracellular space] → Sodium [cytosol] + Thymidine [cytosol]
   Genes: k141_2208_128 or k141_63_2

61. Thymine reversible transport via facilated diffusion
   Thymine [extracellular space] ⇌ Thymine [cytosol]
   Genes: k141_2386_74

62. Uracil transport via facilated diffusion
   Uracil [extracellular space] ⇌ Uracil [cytosol]
   Genes: k141_2208_231 or k141_2386_74

63. Urea transport via facilitate diffusion
   Urea [extracellular space] ⇌ Urea [cytosol]
   Genes: k141_148_75 or k141_229_58 or k141_373_8

64. Uridine transport in via proton symport
   H+ [extracellular space] + Uridine [extracellular space] → H+ [cytosol] + Uridine [cytosol]
   Genes: k141_2208_128 or k141_63_2

65. D xylose reversible transport
   D-Xylose [extracellular space] ⇌ D-Xylose [cytosol]
   Genes: k141_713_11 or (k141_1364_124 and k141_624_151 and k141_624_153)

66. Ornithine transport via diffusion
   Ornithine [extracellular space] ⇌ Ornithine [cytosol]
   Genes: k141_2386_62

67. Putrescine/ornithine antiporter
   Ornithine [cytosol] + Putrescine [extracellular space] ⇌ Ornithine [extracellular space] + Putrescine [cytosol]
   Genes: k141_244_138

68. Orntithine reversible transport in via proton symport
   H+ [extracellular space] + Ornithine [extracellular space] → H+ [cytosol] + Ornithine [cytosol]
   Genes: k141_2158_2

Genes: k141_1056_8, k141_1974_9, k141_2208_142, k141_1825_189, k141_1782_1, k141_772_3, k141_1223_1, k141_1804_4, k141_2146_95, k141_2158_2, k141_1825_186, k141_2386_62, k141_624_364, k141_2028_38, k141_2460_5, k141_624_170, k141_1546_1, k141_373_8, k141_624_240, k141_2208_128, k141_63_2, k141_148_5, k141_148_6, k141_148_7, k141_148_8, k141_1056_359, k141_2208_185, k141_1271_130, k141_1359_1, k141_2165_33, k141_229_45, k141_2327_2, k141_932_37, k141_1674_3, k141_2146_84, k141_1364_129, k141_1364_131, k141_624_151, k141_229_83, k141_229_84, k141_244_14, k141_1364_132, k141_244_15, k141_624_153, k141_713_158, k141_1056_147, k141_148_75, k141_229_58, k141_713_82, k141_343_2, k141_1639_2, k141_2386_74, k141_1433_2, k141_148_41, k141_1029_1, k141_701_19, k141_244_27, k141_244_28, k141_244_29, k141_1825_224, k141_1056_307, k141_244_60, k141_1825_195, k141_2208_27, k141_2386_69, k141_1580_2, k141_2386_95, k141_1592_151, k141_1056_116, k141_1056_379, k141_244_62, k141_1364_15, k141_1485_1, k141_2363_1, k141_2386_147, k141_244_107, k141_263_8, k141_244_138, k141_2243_7, k141_244_135, k141_2208_231, k141_713_11, k141_1364_124

Subsystem: Transport, extracellular